AAA027M14Balanced (celawson87/reverseEcology): Pterin metabolism|Methanopterin biosynthesis2|tRNA modification Archaea Henri|Folate Biosynthesis|Queuosine-Archaeosine Biosynthesis|Folate Biosynthesis (Phoenix Copy)|Zinc regulated enzymes|Pterin metabolism 3
Organism: an organism or community that the file does not name
5 reactions and 1 gene.

1. GTP 7,8-8,9-dihydrolase, EC 3.5.4.16
   H2O + GTP -> Formamidopyrimidine nucleoside triphosphate  (cytoplasm)
   Genes: kb|g.236162.CDS.93

2. Formamidopyrimidine nucleoside triphosphate 7,8-8,9-dihydrolase, EC 3.5.4.16
   H2O + Formamidopyrimidine nucleoside triphosphate <-> H+ + 2,5-Diaminopyrimidine nucleoside triphosphate + Formate  (cytoplasm)
   Genes: kb|g.236162.CDS.93

3. GTP 7,8-8,9-dihydrolase, EC 3.5.4.16, 6.-.-.-
   2,5-Diaminopyrimidine nucleoside triphosphate <-> 2,5-Diamino-6-(5'-triphosphoryl-3',4'-trihydroxy-2'-oxopentyl)- amino-4-oxopyrimidine  (cytoplasm)
   Genes: kb|g.236162.CDS.93

4. GTP 7,8-8,9-dihydrolase, EC 3.5.4.16
   H2O + GTP -> H+ + Formate + 7,8-Dihydroneopterin 3'-triphosphate  (cytoplasm)
   Genes: kb|g.236162.CDS.93

5. 2-Amino-4-hydroxy-6-(erythro-1,2,3-trihydroxypropyl), EC 3.5.4.16
   H2O + 7,8-Dihydroneopterin 3'-triphosphate -> 2,5-Diamino-6-(5'-triphosphoryl-3',4'-trihydroxy-2'-oxopentyl)- amino-4-oxopyrimidine  (cytoplasm)
   Genes: kb|g.236162.CDS.93